AGORA2 Ruminococcaceae nov ERR1204059: Pyrimidine synthesis
Organism: Ruminococcaceae nov ERR1204059
12 reactions and 20 genes.

reaction | equation | compartment | EC | gene rule | PMID
Carbamoyl-Phosphate Synthase (Glutamine-Hydrolysing) | 2 ATP + L-glutamine + H2O + Bicarbonate -> 2 ADP + Carbamoyl phosphate + L-glutamate + 2 H+ + phosphate | cytosol | 6.3.5.5 | ERR1204059.contigs.RAST.CDS.2409 and (ERR1204059.contigs.RAST.CDS.1365 or ERR1204059.contigs.RAST.CDS.1364 or ERR1204059.contigs.RAST.CDS.2408) | -
aspartate carbamoyltransferase | L-aspartate + Carbamoyl phosphate -> N-Carbamoyl-L-aspartate + H+ + phosphate | cytosol | 2.1.3.2 | ERR1204059.contigs.RAST.CDS.2022 | -
Dihydroorotase | (S)-dihydroorotate + H2O <-> N-Carbamoyl-L-aspartate + H+ | cytosol | 3.5.2.3 | ERR1204059.contigs.RAST.CDS.675 | -
CTP Synthase (Glutamine) | ATP + L-glutamine + H2O + UTP -> ADP + CTP + L-glutamate + 2 H+ + phosphate | cytosol | 6.3.4.2 | ERR1204059.contigs.RAST.CDS.1366 | -
dihydoorotic acid dehydrogenase (quinone8) | (S)-dihydroorotate + Ubiquinone-8 -> Orotate + Ubiquinol-8 | cytosol | 1.3.5.2 | ERR1204059.contigs.RAST.CDS.680 and ERR1204059.contigs.RAST.CDS.679 | -
Orotidine-5-phosphate pyrophosphate phosphoribosyltransferase | Orotate + 5-Phospho-alpha-D-ribose 1-diphosphate -> Orotidine 5-phosphate + Diphosphate | cytosol | 2.4.2.10 | ERR1204059.contigs.RAST.CDS.925 | -
Orotidine-5-Phosphate Decarboxylase | H+ + Orotidine 5-phosphate -> CO2 + UMP | cytosol | 4.1.1.23 | ERR1204059.contigs.RAST.CDS.676 | -
dihydroorotic acid (menaquinone-8) | (S)-dihydroorotate + Menaquinone 8 -> Menaquinol 8 + Orotate | cytosol | 1.3.5.2 | ERR1204059.contigs.RAST.CDS.679 and ERR1204059.contigs.RAST.CDS.680 | -
Uridine Kinase (ATP:Uridine) | ATP + Uridine -> ADP + H+ + UMP | cytosol | 2.7.1.213, 2.7.1.48 | ERR1204059.contigs.RAST.CDS.2235 or ERR1204059.contigs.RAST.CDS.2580 | -
uridine kinase (GTP:Uridine) | GTP + Uridine -> GDP + H+ + UMP | cytosol | 2.7.1.48 | ERR1204059.contigs.RAST.CDS.2580 or ERR1204059.contigs.RAST.CDS.2235 | -
uridine kinase (ITP:Uridine) | ITP(3-) + Uridine -> H+ + IDP(3-) + UMP | cytosol | 2.7.1.48 | ERR1204059.contigs.RAST.CDS.2235 or ERR1204059.contigs.RAST.CDS.2580 | -
yUMP synthetase | alpha-D-Ribose 5-phosphate + uracil <-> H2O + Pseudouridine 5-phosphate | cytosol | 4.2.1.70 | (ERR1204059.contigs.RAST.CDS.2135 and ERR1204059.contigs.RAST.CDS.716) or (ERR1204059.contigs.RAST.CDS.822 and unknown genes and ERR1204059.contigs.RAST.CDS.2752 and (ERR1204059.contigs.RAST.CDS.3126 or ERR1204059.contigs.RAST.CDS.1025) and ERR1204059.contigs.RAST.CDS.1263) | -

Genes: ERR1204059.contigs.RAST.CDS.2022, ERR1204059.contigs.RAST.CDS.2409, ERR1204059.contigs.RAST.CDS.1365, ERR1204059.contigs.RAST.CDS.1364, ERR1204059.contigs.RAST.CDS.2408, ERR1204059.contigs.RAST.CDS.1366, ERR1204059.contigs.RAST.CDS.680, ERR1204059.contigs.RAST.CDS.679, ERR1204059.contigs.RAST.CDS.675, ERR1204059.contigs.RAST.CDS.676, ERR1204059.contigs.RAST.CDS.925, ERR1204059.contigs.RAST.CDS.2235, ERR1204059.contigs.RAST.CDS.2580, ERR1204059.contigs.RAST.CDS.2135, ERR1204059.contigs.RAST.CDS.716, ERR1204059.contigs.RAST.CDS.822, ERR1204059.contigs.RAST.CDS.2752, ERR1204059.contigs.RAST.CDS.3126, ERR1204059.contigs.RAST.CDS.1025, ERR1204059.contigs.RAST.CDS.1263